Plant polysaccharide degradation in Salmonella enterica subsp enterica serovar Enteritidis str 77 1427
Subsystem of AGORA2 Salmonella enterica subsp enterica serovar Enteritidis str 77 1427, a genome-scale metabolic model of Salmonella enterica subsp enterica serovar Enteritidis str 77 1427, version 2.01. It holds 3 reactions and 1 gene.

- H2O + Melibiose => D-Galactose + D-glucose in the cytosol. a-galactosidase (melibiose) (EC 3.2.1.22), encoded by SEEE1427_RS06255.
- H2O + Stachyose <=> D-Galactose + Raffinose in the cytosol. a-galactosidase (stachyose) (EC 3.2.1.22), encoded by SEEE1427_RS06255.
- H2O + Raffinose => D-Galactose + Sucrose in the cytosol. Raffinose galactohydrolase (EC 3.2.1.22), encoded by SEEE1427_RS06255.